One subsystem of AGORA2 Streptococcus agalactiae CCUG 37736, a genome-scale metabolic model of Streptococcus agalactiae CCUG 37736, version 2.01: 5 reactions and 4 genes.

1. Lysine biosynthesis AAA pathway 2/AcetylCoA to Lysine
   N2-Acetyl-L-aminoadipyl-delta-phosphate + NADPH => N2-Acetyl-L-aminoadipate semialdehyde + NADP+ + phosphate  (cytosol)
   Genes: SAG0059_RS117560 or WP_000542446.1

2. N2-(D-1-carboxylethyl)-L-lysine:NADP+ oxidoreductase (L-lysine-forming)
   H2O + Lysopine + NADP+ <=> H+ + L-lysine + NADPH + Pyruvate  (cytosol)
   Genes: WP_001869147.1 or SAG0059_RS115940

3. dihydrodipicolinate synthase, EC 4.3.3.7
   L-Aspartate 4-semialdehyde + Pyruvate => 2,3-Dihydrodipicolinate + 2 H2O + H+  (cytosol)

4. dihydrodipicolinate reductase (NADPH), EC 1.3.1.26
   2,3-Dihydrodipicolinate + H+ + NADPH => NADP+ + 2,3,4,5-Tetrahydrodipicolinate  (cytosol)

5. 2,3,4,5-Tetrahydrodipicolinate conversion to L-2-Amino-6-oxopimelate (spontaneous)
   H2O + H+ + 2,3,4,5-Tetrahydrodipicolinate => L-2-Amino-6-oxopimelate  (cytosol)

Subsystem: Lysine metabolism